One subsystem of Model Exported from COBRA Toolbox (duartetorreserick/Genome-scale_metabolic_reconstruction), a genome-scale metabolic model of an organism or community that the file does not name: 3 reactions and 15 genes.
The model file names no subsystems; reactions are grouped by the subsystem or pathway that their identifiers have in BiGG, VMH, KEGG or MetaCyc, so a group may be only a fragment of its pathway.

reaction | equation | compartment | EC | gene rule | PMID
1.2.1.2-RXN | NAD+ + formate → NADH + CO2 | cytosol | 1.17.1.9 | G_PHVUL.004G014800 [PHVUL.004G014800] or G_PHVUL.004G014666 [PHVUL.004G014666] or G_PHVUL.004G014732 [PHVUL.004G014732] or G_PHVUL.004G014600 [PHVUL.004G014600] | -
3-HYDROXBUTYRYL-COA-DEHYDRATASE-RXN | (3R)-3-hydroxybutanoyl-CoA ⇌ H2O + crotonyl-CoA | cytosol | 4.2.1.55 | G_PHVUL.001G022000 [PHVUL.001G022000] or G_PHVUL.008G206400 [PHVUL.008G206400] or G_PHVUL.008G171900 [PHVUL.008G171900] or G_PHVUL.008G172000 [PHVUL.008G172000] or G_PHVUL.009G020900 [PHVUL.009G020900] | -
Glycolate:NADP+ oxidoreductase | H+ + NADPH + glyoxylate → NADP+ + glycolate | cytosol | 1.1.1.79 | G_PHVUL.010G087300 [PHVUL.010G087300] or G_PHVUL.010G087100 [PHVUL.010G087100] or G_PHVUL.010G086901 [PHVUL.010G086901] or G_PHVUL.L001781 [PHVUL.L001781] or G_PHVUL.005G002200 [PHVUL.005G002200] or G_PHVUL.005G158300 [PHVUL.005G158300] | -

Genes: G_PHVUL.004G014800, G_PHVUL.004G014666, G_PHVUL.004G014732, G_PHVUL.004G014600, G_PHVUL.001G022000, G_PHVUL.008G206400, G_PHVUL.008G171900, G_PHVUL.008G172000, G_PHVUL.009G020900, G_PHVUL.010G087300, G_PHVUL.010G087100, G_PHVUL.010G086901, G_PHVUL.L001781, G_PHVUL.005G002200, G_PHVUL.005G158300

Subsystem: Glyoxylate and dicarboxylate metabolism